# Metabolic pathways - Mycobacterium tuberculosis BT2 (part 2 of 8)
KEGG pathway mtuu01100
Organism: Mycobacterium tuberculosis BT2 (Prokaryotes > Bacteria > Actinomycetota > Mycobacterium)
Derived from the reference map by orthology, which does not show that the pathway is active here.

## De novo purine biosynthesis, PRPP + glutamine => IMP (module M00048, complete in this genome)
6) Aminoimidazole ribotide <=> 5-Carboxyamino-1-(5-phospho-D-ribosyl)imidazole. ATP + Aminoimidazole ribotide + HCO3- <=> ADP + Orthophosphate + 5-Carboxyamino-1-(5-phospho-D-ribosyl)imidazole (R07404, EC 6.3.4.18). Catalysed by 5-(carboxyamino)imidazole ribonucleotide synthase: purK (HKBT2_3462).
7) 5-Carboxyamino-1-(5-phospho-D-ribosyl)imidazole <=> 1-(5-Phospho-D-ribosyl)-5-amino-4-imidazolecarboxylate (R07405, EC 5.4.99.18). Catalysed by 5-(carboxyamino)imidazole ribonucleotide mutase: purE (HKBT2_3460).
8) 1-(5-Phospho-D-ribosyl)-5-amino-4-imidazolecarboxylate <=> 1-(5'-Phosphoribosyl)-5-amino-4-(N-succinocarboxamide)-imidazole. ATP + 1-(5-Phospho-D-ribosyl)-5-amino-4-imidazolecarboxylate + L-Aspartate <=> ADP + Orthophosphate + 1-(5'-Phosphoribosyl)-5-amino-4-(N-succinocarboxamide)-imidazole (R04591, EC 6.3.2.6). Catalysed by phosphoribosylaminoimidazole-succinocarboxamide synthase: purC (HKBT2_0820).
9) 1-(5'-Phosphoribosyl)-5-amino-4-(N-succinocarboxamide)-imidazole <=> 1-(5'-Phosphoribosyl)-5-amino-4-imidazolecarboxamide. 1-(5'-Phosphoribosyl)-5-amino-4-(N-succinocarboxamide)-imidazole <=> Fumarate + 1-(5'-Phosphoribosyl)-5-amino-4-imidazolecarboxamide (R04559, EC 4.3.2.2). Catalysed by adenylosuccinate lyase: purB (HKBT2_0817).
10) 1-(5'-Phosphoribosyl)-5-amino-4-imidazolecarboxamide <=> 1-(5'-Phosphoribosyl)-5-formamido-4-imidazolecarboxamide. 10-Formyltetrahydrofolate + 1-(5'-Phosphoribosyl)-5-amino-4-imidazolecarboxamide <=> Tetrahydrofolate + 1-(5'-Phosphoribosyl)-5-formamido-4-imidazolecarboxamide (R04560, EC 2.1.2.3). Catalysed by phosphoribosylaminoimidazolecarboxamide formyltransferase / IMP cyclohydrolase: purH (HKBT2_1008).
11) 1-(5'-Phosphoribosyl)-5-formamido-4-imidazolecarboxamide <=> IMP. IMP + H2O <=> 1-(5'-Phosphoribosyl)-5-formamido-4-imidazolecarboxamide (R01127, EC 3.5.4.10). Catalysed by phosphoribosylaminoimidazolecarboxamide formyltransferase / IMP cyclohydrolase: purH.

## Pentose phosphate pathway (Pentose phosphate cycle) (module M00004, complete in this genome)
1) beta-D-Glucose 6-phosphate <=> D-Glucono-1,5-lactone 6-phosphate. beta-D-Glucose 6-phosphate + NADP+ <=> D-Glucono-1,5-lactone 6-phosphate + NADPH + H+ (R02736, EC 1.1.1.363, 1.1.1.49). Catalysed by glucose-6-phosphate 1-dehydrogenase: zwf1 (HKBT2_1193), zwf2 (HKBT2_1547). Alternatively: beta-D-Glucose 6-phosphate + NAD+ <=> D-Glucono-1,5-lactone 6-phosphate + NADH + H+ (R10907, EC 1.1.1.363). Catalysed by glucose-6-phosphate 1-dehydrogenase: zwf1, zwf2.
2) D-Glucono-1,5-lactone 6-phosphate <=> 6-Phospho-D-gluconate. D-Glucono-1,5-lactone 6-phosphate + H2O <=> 6-Phospho-D-gluconate (R02035, EC 3.1.1.31). Catalysed by 6-phosphogluconolactonase: devB (HKBT2_1545).
3) 6-Phospho-D-gluconate <=> D-Ribulose 5-phosphate. 6-Phospho-D-gluconate + NADP+ <=> D-Ribulose 5-phosphate + CO2 + NADPH + H+ (R01528, EC 1.1.1.44). Catalysed by 6-phosphogluconate dehydrogenase: HKBT2_1194, gnd1 (HKBT2_1941). Alternatively: 6-Phospho-D-gluconate + NAD+ <=> D-Ribulose 5-phosphate + CO2 + NADH + H+ (R10221, EC 1.1.1.343). Catalysed by 6-phosphogluconate dehydrogenase: HKBT2_1194, gnd1.
4) D-Ribulose 5-phosphate <=> D-Xylulose 5-phosphate (R01529, EC 5.1.3.1). Catalysed by ribulose-phosphate 3-epimerase: rpe (HKBT2_1505).
5) From the product of step 3: D-Ribulose 5-phosphate <=> D-Ribose 5-phosphate. D-Ribose 5-phosphate <=> D-Ribulose 5-phosphate (R01056, EC 5.3.1.6). Catalysed by ribose 5-phosphate isomerase B: HKBT2_2606.
6) D-Ribose 5-phosphate + D-Xylulose 5-phosphate <=> Sedoheptulose 7-phosphate + D-Glyceraldehyde 3-phosphate. Sedoheptulose 7-phosphate + D-Glyceraldehyde 3-phosphate <=> D-Ribose 5-phosphate + D-Xylulose 5-phosphate (R01641, EC 2.2.1.1). Catalysed by transketolase: tkt (HKBT2_1549).
7) Sedoheptulose 7-phosphate + D-Glyceraldehyde 3-phosphate <=> D-Erythrose 4-phosphate + D-Fructose 6-phosphate (R08575, EC 2.2.1.2). Catalysed by transaldolase: tal (HKBT2_1548).
8) D-Erythrose 4-phosphate + D-Xylulose 5-phosphate <=> D-Fructose 6-phosphate + D-Glyceraldehyde 3-phosphate. D-Fructose 6-phosphate + D-Glyceraldehyde 3-phosphate <=> D-Erythrose 4-phosphate + D-Xylulose 5-phosphate (R01067, EC 2.2.1.1). Catalysed by transketolase: tkt.
9) D-Fructose 6-phosphate <=> alpha-D-Glucose 6-phosphate. alpha-D-Glucose 6-phosphate <=> D-Fructose 6-phosphate (R13199, EC 5.3.1.9). Catalysed by glucose-6-phosphate isomerase: pgi (HKBT2_0995).
10) alpha-D-Glucose 6-phosphate <=> beta-D-Glucose 6-phosphate (R02739, EC 5.3.1.9). Catalysed by glucose-6-phosphate isomerase: pgi.

## Valine/isoleucine biosynthesis, pyruvate => valine / 2-oxobutanoate => isoleucine (module M00019, complete in this genome)
1) Pyruvate <=> (S)-2-Acetolactate. (S)-2-Acetolactate + CO2 <=> 2 Pyruvate (R00226, EC 2.2.1.6). Catalysed by acetolactate synthase I/II/III large subunit: ilvB1 (HKBT2_3160), ilvB2 (HKBT2_3681), ilvX (HKBT2_3719); acetolactate synthase I/III small subunit: ilvN (HKBT2_3159).
2) (S)-2-Acetolactate <=> 3-Hydroxy-3-methyl-2-oxobutanoic acid (R05071, EC 1.1.1.86). Catalysed by ketol-acid reductoisomerase: ilvC (HKBT2_3158).
3) 3-Hydroxy-3-methyl-2-oxobutanoic acid => (R)-2,3-Dihydroxy-3-methylbutanoate. (R)-2,3-Dihydroxy-3-methylbutanoate + NADP+ <=> 3-Hydroxy-3-methyl-2-oxobutanoic acid + NADPH + H+ (R04440, EC 1.1.1.86). Catalysed by ketol-acid reductoisomerase: ilvC.
- Alternative to steps 2-3: (S)-2-Acetolactate => (R)-2,3-Dihydroxy-3-methylbutanoate. (R)-2,3-Dihydroxy-3-methylbutanoate + NADP+ <=> (S)-2-Acetolactate + NADPH + H+ (R04439, EC 1.1.1.86). Catalysed by ketol-acid reductoisomerase: ilvC.
4) (R)-2,3-Dihydroxy-3-methylbutanoate <=> 3-Methyl-2-oxobutanoic acid. (R)-2,3-Dihydroxy-3-methylbutanoate <=> 3-Methyl-2-oxobutanoic acid + H2O (R04441, EC 4.2.1.9). Catalysed by dihydroxy-acid dehydratase: ilvD (HKBT2_0205).
5) 3-Methyl-2-oxobutanoic acid <=> L-Valine. L-Valine + 2-Oxoglutarate <=> 3-Methyl-2-oxobutanoic acid + L-Glutamate (R01214, EC 2.6.1.42). Catalysed by branched-chain amino acid aminotransferase: ilvE (HKBT2_2332).
6) New starting compound: 2-Oxobutanoate <=> (S)-2-Aceto-2-hydroxybutanoate. Pyruvate + 2-Oxobutanoate <=> (S)-2-Aceto-2-hydroxybutanoate + CO2 (R08648, EC 2.2.1.6). Catalysed by acetolactate synthase I/II/III large subunit: ilvB1, ilvB2, ilvX; acetolactate synthase I/III small subunit: ilvN.
7) (S)-2-Aceto-2-hydroxybutanoate <=> (R)-3-Hydroxy-3-methyl-2-oxopentanoate (R05069, EC 1.1.1.86). Catalysed by ketol-acid reductoisomerase: ilvC.
8) (R)-3-Hydroxy-3-methyl-2-oxopentanoate => (R)-2,3-Dihydroxy-3-methylpentanoate. (R)-2,3-Dihydroxy-3-methylpentanoate + NADP+ <=> (R)-3-Hydroxy-3-methyl-2-oxopentanoate + NADPH + H+ (R05068, EC 1.1.1.86). Catalysed by ketol-acid reductoisomerase: ilvC.
9) (R)-2,3-Dihydroxy-3-methylpentanoate <=> (S)-3-Methyl-2-oxopentanoic acid. (R)-2,3-Dihydroxy-3-methylpentanoate <=> (S)-3-Methyl-2-oxopentanoic acid + H2O (R05070, EC 4.2.1.9). Catalysed by dihydroxy-acid dehydratase: ilvD.
10) (S)-3-Methyl-2-oxopentanoic acid <=> L-Isoleucine. L-Isoleucine + 2-Oxoglutarate <=> (S)-3-Methyl-2-oxopentanoic acid + L-Glutamate (R02199, EC 2.6.1.42). Catalysed by branched-chain amino acid aminotransferase: ilvE.

## Glycolysis (Embden-Meyerhof pathway), glucose => pyruvate (module M00001, complete in this genome)
1) alpha-D-Glucose <=> alpha-D-Glucose 6-phosphate. ATP + alpha-D-Glucose <=> ADP + alpha-D-Glucose 6-phosphate (R01786, EC 2.7.1.2). Catalysed by glucokinase: HKBT2_0683. Alternatively: Polyphosphate + alpha-D-Glucose <=> Polyphosphate + alpha-D-Glucose 6-phosphate (R02189, EC 2.7.1.63). Catalysed by polyphosphate glucokinase: ppgK (HKBT2_2848).
2) alpha-D-Glucose 6-phosphate <=> D-Fructose 6-phosphate. Reaction R13199 (pgi), as in step 9 of module M00004.
3) D-Fructose 6-phosphate <=> D-Fructose 1,6-bisphosphate. ATP + D-Fructose 6-phosphate <=> ADP + D-Fructose 1,6-bisphosphate (R00756, EC 2.7.1.11). Catalysed by 6-phosphofructokinase 2: pfkB (HKBT2_2143); ATP-dependent phosphofructokinase / diphosphate-dependent phosphofructokinase: pfkA (HKBT2_3167).
4) D-Fructose 1,6-bisphosphate <=> Glycerone phosphate + D-Glyceraldehyde 3-phosphate (R01068, EC 4.1.2.13). Catalysed by fructose-bisphosphate aldolase, class II: fba (HKBT2_0379).
5) Glycerone phosphate <=> D-Glyceraldehyde 3-phosphate. D-Glyceraldehyde 3-phosphate <=> Glycerone phosphate (R01015, EC 5.3.1.1). Catalysed by triosephosphate isomerase (TIM): tpiA (HKBT2_1534).
6) D-Glyceraldehyde 3-phosphate <=> 3-Phospho-D-glyceroyl phosphate. D-Glyceraldehyde 3-phosphate + Orthophosphate + NAD+ <=> 3-Phospho-D-glyceroyl phosphate + NADH + H+ (R01061, EC 1.2.1.12). Catalysed by glyceraldehyde 3-phosphate dehydrogenase (phosphorylating): gap (HKBT2_1532).
7) 3-Phospho-D-glyceroyl phosphate <=> 3-Phospho-D-glycerate. ATP + 3-Phospho-D-glycerate <=> ADP + 3-Phospho-D-glyceroyl phosphate (R01512, EC 2.7.2.3). Catalysed by phosphoglycerate kinase: pgk (HKBT2_1533).
8) 3-Phospho-D-glycerate <=> 2-Phospho-D-glycerate. 2-Phospho-D-glycerate <=> 3-Phospho-D-glycerate (R01518, EC 5.4.2.11). Catalysed by 2,3-bisphosphoglycerate-dependent phosphoglycerate mutase: gpm1 (HKBT2_0509).
9) 2-Phospho-D-glycerate <=> Phosphoenolpyruvate. 2-Phospho-D-glycerate <=> Phosphoenolpyruvate + H2O (R00658, EC 4.2.1.11). Catalysed by enolase 1/2/3: HKBT2_1080.
10) Phosphoenolpyruvate <=> Pyruvate. ATP + Pyruvate <=> ADP + Phosphoenolpyruvate (R00200, EC 2.7.1.40). Catalysed by pyruvate kinase: pykA (HKBT2_1713).

## Histidine biosynthesis, PRPP => histidine (module M00026, complete in this genome)
1) 5-Phospho-alpha-D-ribose 1-diphosphate <=> 1-(5-Phospho-D-ribosyl)-ATP. 1-(5-Phospho-D-ribosyl)-ATP + Diphosphate <=> ATP + 5-Phospho-alpha-D-ribose 1-diphosphate (R01071, EC 2.4.2.17). Catalysed by ATP phosphoribosyltransferase: hisG (HKBT2_2239).
2) 1-(5-Phospho-D-ribosyl)-ATP <=> Phosphoribosyl-AMP. 1-(5-Phospho-D-ribosyl)-ATP + H2O <=> Phosphoribosyl-AMP + Diphosphate (R04035, EC 3.6.1.31). Catalysed by phosphoribosyl-ATP pyrophosphohydrolase: hisE (HKBT2_2240).
3) Phosphoribosyl-AMP <=> 5-(5-Phospho-D-ribosylaminoformimino)-1-(5-phosphoribosyl)-imidazole-4-carboxamide. Phosphoribosyl-AMP + H2O <=> 5-(5-Phospho-D-ribosylaminoformimino)-1-(5-phosphoribosyl)-imidazole-4-carboxamide (R04037, EC 3.5.4.19). Catalysed by phosphoribosyl-AMP cyclohydrolase: hisI (HKBT2_1701).
4) 5-(5-Phospho-D-ribosylaminoformimino)-1-(5-phosphoribosyl)-imidazole-4-carboxamide <=> N-(5'-Phospho-D-1'-ribulosylformimino)-5-amino-1-(5''-phospho-D-ribosyl)-4-imidazolecarboxamide (R04640, EC 5.3.1.16). Catalysed by phosphoribosyl isomerase A: hisA (HKBT2_1698).
5) N-(5'-Phospho-D-1'-ribulosylformimino)-5-amino-1-(5''-phospho-D-ribosyl)-4-imidazolecarboxamide <=> D-erythro-1-(Imidazol-4-yl)glycerol 3-phosphate. N-(5'-Phospho-D-1'-ribulosylformimino)-5-amino-1-(5''-phospho-D-ribosyl)-4-imidazolecarboxamide + L-Glutamine <=> D-erythro-1-(Imidazol-4-yl)glycerol 3-phosphate + 1-(5'-Phosphoribosyl)-5-amino-4-imidazolecarboxamide + L-Glutamate (R04558, EC 4.3.2.10). Catalysed by imidazole glycerol-phosphate synthase subunit HisF: hisF (HKBT2_1700); imidazole glycerol-phosphate synthase subunit HisH: hisH (HKBT2_1697).
6) D-erythro-1-(Imidazol-4-yl)glycerol 3-phosphate <=> 3-(Imidazol-4-yl)-2-oxopropyl phosphate. D-erythro-1-(Imidazol-4-yl)glycerol 3-phosphate <=> 3-(Imidazol-4-yl)-2-oxopropyl phosphate + H2O (R03457, EC 4.2.1.19). Catalysed by imidazoleglycerol-phosphate dehydratase: hisB (HKBT2_1696).
7) 3-(Imidazol-4-yl)-2-oxopropyl phosphate <=> L-Histidinol phosphate. L-Histidinol phosphate + 2-Oxoglutarate <=> 3-(Imidazol-4-yl)-2-oxopropyl phosphate + L-Glutamate (R03243, EC 2.6.1.9). Catalysed by histidinol-phosphate aminotransferase: hisC1 (HKBT2_1695), cobC (HKBT2_2355), hisC2 (HKBT2_3993).
8) L-Histidinol phosphate <=> L-Histidinol. L-Histidinol phosphate + H2O <=> L-Histidinol + Orthophosphate (R03013, EC 3.1.3.15). Catalysed by histidinol-phosphatase: HKBT2_3306.
9) L-Histidinol <=> L-Histidinal. L-Histidinol + NAD+ <=> L-Histidinal + NADH + H+ (R03012, EC 1.1.1.23). Catalysed by histidinol dehydrogenase: hisD (HKBT2_1694).
10) L-Histidinal <=> L-Histidine. L-Histidinal + H2O + NAD+ <=> L-Histidine + NADH + H+ (R01163, EC 1.1.1.23). Catalysed by histidinol dehydrogenase: hisD.

## Lysine biosynthesis, succinyl-DAP pathway, aspartate => lysine (module M00016, complete in this genome)
1) L-Aspartate <=> 4-Phospho-L-aspartate. ATP + L-Aspartate <=> ADP + 4-Phospho-L-aspartate (R00480, EC 2.7.2.4). Catalysed by aspartate kinase: ask (HKBT2_3925).
2) 4-Phospho-L-aspartate <=> L-Aspartate 4-semialdehyde. L-Aspartate 4-semialdehyde + Orthophosphate + NADP+ <=> 4-Phospho-L-aspartate + NADPH + H+ (R02291, EC 1.2.1.11). Catalysed by aspartate-semialdehyde dehydrogenase: asd (HKBT2_3924).
3) L-Aspartate 4-semialdehyde <=> (2S,4S)-4-Hydroxy-2,3,4,5-tetrahydrodipicolinate. L-Aspartate 4-semialdehyde + Pyruvate <=> (2S,4S)-4-Hydroxy-2,3,4,5-tetrahydrodipicolinate + H2O (R10147, EC 4.3.3.7). Catalysed by 4-hydroxy-tetrahydrodipicolinate synthase: dapA (HKBT2_2900).
4) (2S,4S)-4-Hydroxy-2,3,4,5-tetrahydrodipicolinate <=> 2,3,4,5-Tetrahydrodipicolinate. 2,3,4,5-Tetrahydrodipicolinate + NAD+ + H2O <=> (2S,4S)-4-Hydroxy-2,3,4,5-tetrahydrodipicolinate + NADH + H+ (R04198, EC 1.17.1.8). Catalysed by 4-hydroxy-tetrahydrodipicolinate reductase: dapB (HKBT2_2921). Alternatively: 2,3,4,5-Tetrahydrodipicolinate + NADP+ + H2O <=> (2S,4S)-4-Hydroxy-2,3,4,5-tetrahydrodipicolinate + NADPH + H+ (R04199, EC 1.17.1.8). Catalysed by 4-hydroxy-tetrahydrodipicolinate reductase: dapB.
5) 2,3,4,5-Tetrahydrodipicolinate <=> N-Succinyl-2-L-amino-6-oxoheptanedioate. Succinyl-CoA + 2,3,4,5-Tetrahydrodipicolinate + H2O <=> CoA + N-Succinyl-2-L-amino-6-oxoheptanedioate (R04365, EC 2.3.1.117). Catalysed by 2,3,4,5-tetrahydropyridine-2,6-dicarboxylate N-succinyltransferase: HKBT2_1283.
6) N-Succinyl-2-L-amino-6-oxoheptanedioate <=> N-Succinyl-LL-2,6-diaminoheptanedioate. N-Succinyl-LL-2,6-diaminoheptanedioate + 2-Oxoglutarate <=> N-Succinyl-2-L-amino-6-oxoheptanedioate + L-Glutamate (R04475, EC 2.6.1.17). Catalysed by acetylornithine/N-succinyldiaminopimelate aminotransferase: argD (HKBT2_1752); N-succinyldiaminopimelate aminotransferase: HKBT2_0902.
7) N-Succinyl-LL-2,6-diaminoheptanedioate <=> LL-2,6-Diaminoheptanedioate. N-Succinyl-LL-2,6-diaminoheptanedioate + H2O <=> Succinate + LL-2,6-Diaminoheptanedioate (R02734, EC 3.5.1.18). Catalysed by succinyl-diaminopimelate desuccinylase: dapE (HKBT2_1284).
8) LL-2,6-Diaminoheptanedioate <=> meso-2,6-Diaminoheptanedioate (R02735, EC 5.1.1.7). Catalysed by diaminopimelate epimerase: dapF (HKBT2_2872).
9) meso-2,6-Diaminoheptanedioate <=> L-Lysine. meso-2,6-Diaminoheptanedioate <=> L-Lysine + CO2 (R00451, EC 4.1.1.20). Catalysed by diaminopimelate decarboxylase: lysA (HKBT2_1380).

## Methionine biosynthesis, aspartate => homoserine => methionine (module M00017, complete in this genome)
1) L-Aspartate <=> 4-Phospho-L-aspartate. Reaction R00480 (ask), as in step 1 of module M00016.
2) 4-Phospho-L-aspartate <=> L-Aspartate 4-semialdehyde. Reaction R02291 (asd), as in step 2 of module M00016.
3) L-Aspartate 4-semialdehyde <=> L-Homoserine. L-Homoserine + NAD+ <=> L-Aspartate 4-semialdehyde + NADH + H+ (R01773, EC 1.1.1.3). Catalysed by homoserine dehydrogenase: thrA (HKBT2_1381). Alternatively: L-Homoserine + NADP+ <=> L-Aspartate 4-semialdehyde + NADPH + H+ (R01775, EC 1.1.1.3). Catalysed by homoserine dehydrogenase: thrA.
4) L-Homoserine <=> O-Succinyl-L-homoserine. Succinyl-CoA + L-Homoserine <=> CoA + O-Succinyl-L-homoserine (R01777, EC 2.3.1.46). Catalysed by homoserine O-acetyltransferase/O-succinyltransferase: metX (HKBT2_3534).
5) O-Succinyl-L-homoserine <=> L-Cystathionine. O-Succinyl-L-homoserine + L-Cysteine <=> L-Cystathionine + Succinate (R03260, EC 2.5.1.48). Catalysed by cystathionine gamma-synthase: metB (HKBT2_1145).
6) From the product of step 3: L-Homoserine <=> O-Phospho-L-homoserine. ATP + L-Homoserine <=> ADP + O-Phospho-L-homoserine (R01771, EC 2.7.1.39). Catalysed by homoserine kinase: thrB (HKBT2_1383).
7) O-Phospho-L-homoserine <=> L-Cystathionine. Reaction R13363. No gene is listed for this step.
8) L-Cystathionine <=> L-Homocysteine. L-Cystathionine + H2O <=> L-Homocysteine + Ammonia + Pyruvate (R01286, EC 4.4.1.13). Catalysed by cysteine-S-conjugate beta-lyase: HKBT2_0080, HKBT2_2416.
9) L-Homocysteine <=> L-Methionine. 5-Methyltetrahydrofolate + L-Homocysteine <=> Tetrahydrofolate + L-Methionine (R00946, EC 2.1.1.13). Catalysed by 5-methyltetrahydrofolate--homocysteine methyltransferase: metH (HKBT2_2243). Alternatively: 5-Methyltetrahydropteroyltri-L-glutamate + L-Homocysteine <=> Tetrahydropteroyltri-L-glutamate + L-Methionine (R04405, EC 2.1.1.14). Catalysed by 5-methyltetrahydropteroyltriglutamate--homocysteine methyltransferase: HKBT2_1206.

## Cobalamin biosynthesis, cobyrinate a,c-diamide => cobalamin (module M00122, complete in this genome)
1) Cob(II)yrinate a,c diamide <=> Adenosyl cobyrinate a,c diamide. 2 ATP + 2 Cob(II)yrinate a,c diamide + [Reduced NADPH---hemoprotein reductase] <=> 2 Triphosphate + 2 Adenosyl cobyrinate a,c diamide + [Oxidized NADPH---hemoprotein reductase] (R12184, EC 2.5.1.17). Catalysed by cob(I)alamin adenosyltransferase: HKBT2_1401; cob(I)alamin adenosyltransferase: cobO (HKBT2_2997).
2) Adenosyl cobyrinate a,c diamide <=> Adenosyl cobyrinate hexaamide. Adenosyl cobyrinate a,c diamide + 4 L-Glutamine + 4 ATP + 4 H2O <=> Adenosyl cobyrinate hexaamide + 4 L-Glutamate + 4 Orthophosphate + 4 ADP (R05225, EC 6.3.5.10). Catalysed by adenosylcobyric acid synthase: cobQ1 (HKBT2_0272).
3) Adenosyl cobyrinate hexaamide <=> Adenosyl cobinamide. ATP + Adenosyl cobyrinate hexaamide + (R)-1-Aminopropan-2-ol <=> ADP + Orthophosphate + Adenosyl cobinamide (R07302, EC 6.3.1.10). Catalysed by adenosylcobinamide-phosphate synthase: cobD (HKBT2_2361).
4) Adenosyl cobinamide <=> Adenosyl cobinamide phosphate. Adenosyl cobinamide + ATP <=> Adenosyl cobinamide phosphate + ADP (R05221, EC 2.7.1.156). Catalysed by adenosylcobinamide kinase / adenosylcobinamide-phosphate guanylyltransferase: cobU (HKBT2_0271). Alternatively: Adenosyl cobinamide + GTP <=> Adenosyl cobinamide phosphate + GDP (R06558, EC 2.7.1.156). Catalysed by adenosylcobinamide kinase / adenosylcobinamide-phosphate guanylyltransferase: cobU.
- Alternative to steps 3-4: Adenosyl cobyrinate hexaamide <=> Adenosyl cobinamide phosphate. Adenosyl cobyrinate hexaamide + D-1-Aminopropan-2-ol O-phosphate + ATP <=> Adenosyl cobinamide phosphate + ADP + Orthophosphate (R06529, EC 6.3.1.10). Catalysed by adenosylcobinamide-phosphate synthase: cobD.
5) Adenosyl cobinamide phosphate <=> Adenosine-GDP-cobinamide. Adenosyl cobinamide phosphate + GTP <=> Adenosine-GDP-cobinamide + Diphosphate (R05222, EC 2.7.7.62). Catalysed by adenosylcobinamide kinase / adenosylcobinamide-phosphate guanylyltransferase: cobU.
6) New starting compound: Dimethylbenzimidazole <=> N1-(5-Phospho-alpha-D-ribosyl)-5,6-dimethylbenzimidazole. Nicotinate D-ribonucleotide + Dimethylbenzimidazole <=> Nicotinate + N1-(5-Phospho-alpha-D-ribosyl)-5,6-dimethylbenzimidazole + H+ (R04148, EC 2.4.2.21). Catalysed by nicotinate-nucleotide--dimethylbenzimidazole phosphoribosyltransferase: cobT (HKBT2_2329).
7) N1-(5-Phospho-alpha-D-ribosyl)-5,6-dimethylbenzimidazole <=> alpha-Ribazole. N1-(5-Phospho-alpha-D-ribosyl)-5,6-dimethylbenzimidazole + H2O <=> alpha-Ribazole + Orthophosphate (R04594, EC 3.1.3.73). Catalysed by ribonuclease H / adenosylcobalamin/alpha-ribazole phosphatase: HKBT2_2352.
8) Adenosine-GDP-cobinamide + alpha-Ribazole <=> Cobamide coenzyme. Cobamide coenzyme + GMP <=> Adenosine-GDP-cobinamide + alpha-Ribazole (R05223, EC 2.7.8.26). Catalysed by adenosylcobinamide-GDP ribazoletransferase: cobS (HKBT2_2330).

## Gluconeogenesis, oxaloacetate => fructose-6P (module M00003, complete in this genome)
1) Oxaloacetate <=> Phosphoenolpyruvate. GTP + Oxaloacetate <=> GDP + Phosphoenolpyruvate + CO2 (R00431, EC 4.1.1.32). Catalysed by phosphoenolpyruvate carboxykinase (GTP): pckA (HKBT2_0227). Alternatively: ITP + Oxaloacetate <=> IDP + Phosphoenolpyruvate + CO2 (R00726, EC 4.1.1.32). Catalysed by phosphoenolpyruvate carboxykinase (GTP): pckA.
2) Phosphoenolpyruvate <=> 2-Phospho-D-glycerate. Reaction R00658 (HKBT2_1080), as in step 9 of module M00001.
3) 2-Phospho-D-glycerate <=> 3-Phospho-D-glycerate. Reaction R01518 (gpm1), as in step 8 of module M00001.
4) 3-Phospho-D-glycerate <=> 3-Phospho-D-glyceroyl phosphate. Reaction R01512 (pgk), as in step 7 of module M00001.
5) 3-Phospho-D-glyceroyl phosphate <=> D-Glyceraldehyde 3-phosphate. Reaction R01061 (gap), as in step 6 of module M00001.
6) D-Glyceraldehyde 3-phosphate <=> Glycerone phosphate. Reaction R01015 (tpiA), as in step 5 of module M00001.
7) Glycerone phosphate + D-Glyceraldehyde 3-phosphate <=> D-Fructose 1,6-bisphosphate. Reaction R01068 (fba), as in step 4 of module M00001.
8) D-Fructose 1,6-bisphosphate <=> D-Fructose 6-phosphate. D-Fructose 1,6-bisphosphate + H2O <=> D-Fructose 6-phosphate + Orthophosphate (R00762, EC 3.1.3.11). Catalysed by fructose-1,6-bisphosphatase II: glpX (HKBT2_1171).

## C5 isoprenoid biosynthesis, non-mevalonate pathway (module M00096, complete in this genome)
1) D-Glyceraldehyde 3-phosphate + Pyruvate <=> 1-Deoxy-D-xylulose 5-phosphate. Pyruvate + D-Glyceraldehyde 3-phosphate <=> 1-Deoxy-D-xylulose 5-phosphate + CO2 (R05636, EC 2.2.1.7). Catalysed by 1-deoxy-D-xylulose-5-phosphate synthase: dxs1 (HKBT2_2828), HKBT2_3575.
2) 1-Deoxy-D-xylulose 5-phosphate <=> 2-C-Methyl-D-erythritol 4-phosphate. 2-C-Methyl-D-erythritol 4-phosphate + NADP+ <=> 1-Deoxy-D-xylulose 5-phosphate + NADPH + H+ (R05688, EC 1.1.1.267). Catalysed by 1-deoxy-D-xylulose-5-phosphate reductoisomerase: HKBT2_3020.
3) 2-C-Methyl-D-erythritol 4-phosphate <=> 4-(Cytidine 5'-diphospho)-2-C-methyl-D-erythritol. 2-C-Methyl-D-erythritol 4-phosphate + CTP <=> 4-(Cytidine 5'-diphospho)-2-C-methyl-D-erythritol + Diphosphate (R05633, EC 2.7.7.60). Catalysed by 2-C-methyl-D-erythritol 4-phosphate cytidylyltransferase: ispD (HKBT2_3793).
4) 4-(Cytidine 5'-diphospho)-2-C-methyl-D-erythritol <=> 2-Phospho-4-(cytidine 5'-diphospho)-2-C-methyl-D-erythritol. 4-(Cytidine 5'-diphospho)-2-C-methyl-D-erythritol + ATP <=> 2-Phospho-4-(cytidine 5'-diphospho)-2-C-methyl-D-erythritol + ADP (R05634, EC 2.7.1.148). Catalysed by 4-diphosphocytidyl-2-C-methyl-D-erythritol kinase: ispE (HKBT2_1068).
5) 2-Phospho-4-(cytidine 5'-diphospho)-2-C-methyl-D-erythritol <=> 2-C-Methyl-D-erythritol 2,4-cyclodiphosphate. 2-Phospho-4-(cytidine 5'-diphospho)-2-C-methyl-D-erythritol <=> 2-C-Methyl-D-erythritol 2,4-cyclodiphosphate + CMP (R05637, EC 4.6.1.12). Catalysed by 2-C-methyl-D-erythritol 2,4-cyclodiphosphate synthase: ispF (HKBT2_3792).
6) 2-C-Methyl-D-erythritol 2,4-cyclodiphosphate <=> 1-Hydroxy-2-methyl-2-butenyl 4-diphosphate. 2-C-Methyl-D-erythritol 2,4-cyclodiphosphate + 2 Reduced ferredoxin <=> 1-Hydroxy-2-methyl-2-butenyl 4-diphosphate + H2O + 2 Oxidized ferredoxin (R08689, EC 1.17.7.1). Catalysed by (E)-4-hydroxy-3-methylbut-2-enyl-diphosphate synthase: gcpE (HKBT2_3018). Alternatively: 1-Hydroxy-2-methyl-2-butenyl 4-diphosphate + H2O + Oxidized flavodoxin <=> 2-C-Methyl-D-erythritol 2,4-cyclodiphosphate + Reduced flavodoxin (R10859, EC 1.17.7.3). Catalysed by (E)-4-hydroxy-3-methylbut-2-enyl-diphosphate synthase: gcpE.
7) 1-Hydroxy-2-methyl-2-butenyl 4-diphosphate <=> Isopentenyl diphosphate. 1-Hydroxy-2-methyl-2-butenyl 4-diphosphate + 2 Reduced ferredoxin + 2 H+ <=> Isopentenyl diphosphate + 2 Oxidized ferredoxin + H2O (R05884, EC 1.17.7.4). Catalysed by 4-hydroxy-3-methylbut-2-en-1-yl diphosphate reductase: ispH (HKBT2_1182), lytB1 (HKBT2_3576).
8) Isopentenyl diphosphate <=> Dimethylallyl diphosphate (R01123, EC 5.3.3.2). Catalysed by isopentenyl-diphosphate Delta-isomerase: idi (HKBT2_1848).

## Heme biosynthesis, bacteria, glutamyl-tRNA => coproporphyrin III => heme (module M00926, complete in this genome)
1) L-Glutamyl-tRNA(Glu) <=> (S)-4-Amino-5-oxopentanoate. L-Glutamyl-tRNA(Glu) + NADPH + H+ <=> (S)-4-Amino-5-oxopentanoate + tRNA(Glu) + NADP+ (R04109, EC 1.2.1.70). Catalysed by glutamyl-tRNA reductase: hemA (HKBT2_0531).
2) (S)-4-Amino-5-oxopentanoate <=> 5-Aminolevulinate. 5-Aminolevulinate <=> (S)-4-Amino-5-oxopentanoate (R02272, EC 5.4.3.8). Catalysed by glutamate-1-semialdehyde 2,1-aminomutase: hemL (HKBT2_0546).
3) 5-Aminolevulinate <=> Porphobilinogen. 2 5-Aminolevulinate <=> Porphobilinogen + 2 H2O (R00036, EC 4.2.1.24). Catalysed by porphobilinogen synthase: hemB (HKBT2_0534).
4) Porphobilinogen <=> Hydroxymethylbilane. 4 Porphobilinogen + H2O <=> Hydroxymethylbilane + 4 Ammonia (R00084, EC 2.5.1.61). Catalysed by hydroxymethylbilane synthase: HKBT2_0532.
5) Hydroxymethylbilane <=> Uroporphyrinogen III. Hydroxymethylbilane <=> Uroporphyrinogen III + H2O (R03165, EC 4.2.1.75). Catalysed by uroporphyrinogen-III synthase: HKBT2_0277; uroporphyrinogen III methyltransferase / synthase: hemD (HKBT2_0533).
6) Uroporphyrinogen III <=> Coproporphyrinogen III. Uroporphyrinogen III <=> Coproporphyrinogen III + 4 CO2 (R03197, EC 4.1.1.37). Catalysed by uroporphyrinogen decarboxylase: hemE (HKBT2_2824).
7) Coproporphyrinogen III <=> Coproporphyrin III. Coproporphyrinogen III + 3 Oxygen <=> Coproporphyrin III + 3 Hydrogen peroxide (R04178, EC 1.3.3.15). Catalysed by protoporphyrinogen/coproporphyrinogen III oxidase: hemY (HKBT2_2823).
8) Coproporphyrin III <=> Fe-coproporphyrin III. Fe-coproporphyrin III + 2 H+ <=> Coproporphyrin III + Fe2+ (R11329, EC 4.99.1.9). Catalysed by protoporphyrin/coproporphyrin ferrochelatase: hemH (HKBT2_1589).
9) Fe-coproporphyrin III <=> Heme. Fe-coproporphyrin III + 2 Hydrogen peroxide <=> Heme + 2 CO2 + 4 H2O (R11522, EC 1.3.98.5). Catalysed by hydrogen peroxide-dependent heme synthase: HKBT2_2822.

## Deoxyribonucleotide biosynthesis, ADP/GDP/CDP/UDP => dATP/dGTP/dCTP/dUTP (module M00053, complete in this genome)
1) ADP <=> dADP. dADP + Thioredoxin disulfide + H2O <=> Thioredoxin + ADP (R02017, EC 1.17.4.1). Catalysed by ribonucleoside-diphosphate reductase alpha chain: HKBT2_0594, nrdE (HKBT2_3211); ribonucleoside-diphosphate reductase beta chain: nrdB (HKBT2_0249), nrdF1 (HKBT2_2084), nrdF2 (HKBT2_3208).
2) dADP <=> dATP. ATP + dADP <=> ADP + dATP (R01137, EC 2.7.4.6). Catalysed by nucleoside-diphosphate kinase: ndk (HKBT2_2587).
3) New starting compound: GDP <=> dGDP. dGDP + Thioredoxin disulfide + H2O <=> GDP + Thioredoxin (R02019, EC 1.17.4.1). Catalysed by ribonucleoside-diphosphate reductase alpha chain: HKBT2_0594, nrdE; ribonucleoside-diphosphate reductase beta chain: nrdB, nrdF1, nrdF2.
4) dGDP <=> dGTP. ATP + dGDP <=> ADP + dGTP (R01857, EC 2.7.4.6). Catalysed by nucleoside-diphosphate kinase: ndk.
5) New starting compound: CDP <=> dCDP. dCDP + Thioredoxin disulfide + H2O <=> Thioredoxin + CDP (R02024, EC 1.17.4.1). Catalysed by ribonucleoside-diphosphate reductase alpha chain: HKBT2_0594, nrdE; ribonucleoside-diphosphate reductase beta chain: nrdB, nrdF1, nrdF2.
6) dCDP <=> dCTP. ATP + dCDP <=> ADP + dCTP (R02326, EC 2.7.4.6). Catalysed by nucleoside-diphosphate kinase: ndk.
7) New starting compound: UDP <=> dUDP. dUDP + Thioredoxin disulfide + H2O <=> Thioredoxin + UDP (R02018, EC 1.17.4.1). Catalysed by ribonucleoside-diphosphate reductase alpha chain: HKBT2_0594, nrdE; ribonucleoside-diphosphate reductase beta chain: nrdB, nrdF1, nrdF2.
8) dUDP <=> dUTP. ATP + dUDP <=> ADP + dUTP (R02331, EC 2.7.4.6). Catalysed by nucleoside-diphosphate kinase: ndk.

## Siroheme biosynthesis, glutamyl-tRNA => siroheme (module M00846, complete in this genome)
1) L-Glutamyl-tRNA(Glu) <=> (S)-4-Amino-5-oxopentanoate. Reaction R04109 (hemA), as in step 1 of module M00926.
2) (S)-4-Amino-5-oxopentanoate <=> 5-Aminolevulinate. Reaction R02272 (hemL), as in step 2 of module M00926.
3) 5-Aminolevulinate <=> Porphobilinogen. Reaction R00036 (hemB), as in step 3 of module M00926.
4) Porphobilinogen <=> Hydroxymethylbilane. Reaction R00084 (HKBT2_0532), as in step 4 of module M00926.
5) Hydroxymethylbilane <=> Uroporphyrinogen III. Reaction R03165 (HKBT2_0277, hemD), as in step 5 of module M00926.
6) Uroporphyrinogen III <=> Precorrin 2. 2 S-Adenosyl-L-methionine + Uroporphyrinogen III <=> 2 S-Adenosyl-L-homocysteine + Precorrin 2 (R03194, EC 2.1.1.107). Catalysed by uroporphyrin-III C-methyltransferase / precorrin-2 dehydrogenase / sirohydrochlorin ferrochelatase: cysG (HKBT2_2995); uroporphyrinogen III methyltransferase / synthase: hemD.
7) Precorrin 2 <=> Sirohydrochlorin. Precorrin 2 + NAD+ <=> Sirohydrochlorin + NADH + H+ (R03947, EC 1.3.1.76). Catalysed by uroporphyrin-III C-methyltransferase / precorrin-2 dehydrogenase / sirohydrochlorin ferrochelatase: cysG.
8) Sirohydrochlorin <=> Siroheme. Siroheme + 2 H+ <=> Fe2+ + Sirohydrochlorin (R02864, EC 4.99.1.4). Catalysed by uroporphyrin-III C-methyltransferase / precorrin-2 dehydrogenase / sirohydrochlorin ferrochelatase: cysG.

## Methylcitrate cycle (module M00982, complete in this genome)
1) Oxaloacetate + Propanoyl-CoA <=> 2-Methylcitrate. 2-Methylcitrate + CoA <=> Propanoyl-CoA + Oxaloacetate + H2O (R00931, EC 2.3.3.5). Catalysed by 2-methylcitrate synthase: gltA1.
2) 2-Methylcitrate <=> 2-Methyl-trans-aconitate. Reaction R11263. No gene is listed for this step.
3) 2-Methyl-trans-aconitate <=> (Z)-But-2-ene-1,2,3-tricarboxylate. Reaction R11264. No gene is listed for this step.
- Alternative to steps 2-3: 2-Methylcitrate <=> (Z)-But-2-ene-1,2,3-tricarboxylate. 2-Methylcitrate <=> (Z)-But-2-ene-1,2,3-tricarboxylate + H2O (R04424, EC 4.2.1.79). Catalysed by 2-methylcitrate dehydratase: HKBT2_1203.
4) (Z)-But-2-ene-1,2,3-tricarboxylate <=> (2S,3R)-3-Hydroxybutane-1,2,3-tricarboxylate. (2S,3R)-3-Hydroxybutane-1,2,3-tricarboxylate <=> (Z)-But-2-ene-1,2,3-tricarboxylate + H2O (R04425, EC 4.2.1.99). Catalysed by aconitate hydratase A / 2-methylisocitrate dehydratase: acn.
